One subsystem of 28135.5 (emmamglass/PATHGENN), a genome-scale metabolic model of Segatella oris: 5 reactions and 5 genes.
The model file names no subsystems; reactions are grouped by the subsystem or pathway that their identifiers have in BiGG, VMH, KEGG or MetaCyc, so a group may be only a fragment of its pathway.
Identifiers like poc:NCTC13071_00962 are KEGG genes, often of other species, which seem to stand in for this genome's matching genes.

reaction | equation | compartment | EC | gene rule | PMID
2-Oxobutanoate formate lyase | CoA + 2-Oxobutyrate <=> Formate + Propionyl-CoA | cytosol | 2.3.1.-, 2.3.1.54 | poc:NCTC13071_00962 | -
Propionyladenylate:Coa Propionyltransferase | CoA + Propionyladenylate <=> AMP + H+ + Propionyl-CoA | cytosol | 6.2.1.1, 6.2.1.17 | rch:RUM_09930 or poc:NCTC13071_02536 | -
PTAALT-RXN | Phosphate + Propionyl-CoA <=> Propionyl phosphate + CoA | cytosol | 2.3.1.-, 2.3.1.222, 2.3.1.8 | poc:NCTC13071_02559 | -
ATP:propanoate phosphotransferase | ATP + Propionate <=> ADP + Propionyl phosphate | cytosol | 2.7.2.1, 2.7.2.15 | poc:NCTC13071_02560 | -
ATP:propanoate adenyltransferase | Propionate + ATP => Propionyladenylate + PPi | cytosol | 6.2.1.1, 6.2.1.17 | rch:RUM_09930 or poc:NCTC13071_02536 | -

Genes: poc:NCTC13071_00962, rch:RUM_09930, poc:NCTC13071_02536, poc:NCTC13071_02559, poc:NCTC13071_02560

Subsystem: Propanoate metabolism